blankName (saracardoso/Metabolic_Models): Amino sugar and nucleotide sugar metabolism
Organism: Homo sapiens
32 reactions and 31 genes.

reaction | equation | compartment | EC | gene rule | PMID
MAR03986 | 2 chitin-component + H2O → chitobiose | extracellular | - | CHIT1 or CHIA | 17267599 Closed in the default model.
MAR03988 | chitobiose + H2O → 2 N-acetylglucosamine | lysosome | 3.2.1.52 | HEXB or HEXD or HEXA | 10481922, 2423070, 6219664, 758959
MAR04124 | H+ + UDP-glucuronate → CO2 + UDP-xylose | endoplasmic reticulum | 4.1.1.35 | UXS1 | 11877387
MAR04494 | ATP + glucosamine → ADP + glucosamine-6-phosphate + H+ | cytosol | 2.7.1.1 | GCK or HKDC1 or HK1 or HK2 or HK3 | 16906315, 7061426, 7150652, 8717435
MAR04299 | glucosamine-6-phosphate + H2O → fructose-6-phosphate + H+ + NH3 | cytosol | 3.5.99.6 | GNPDA1 or GNPDA2 | 10481053, 12965206, 14484386, 7577655 Closed in the default model.
MAR04300 | fructose-6-phosphate + glutamine → glucosamine-6-phosphate + glutamate | cytosol | 2.6.1.16 | GFPT2 or GFPT1 | 10806197, 1247594 Closed in the default model.
MAR04628 | acetyl-CoA + glucosamine-6-phosphate → CoA + H+ + N-acetylglucosamine-6-phosphate | cytosol | 2.3.1.4 | GNPNAT1 | 10777580, 13428743, 2390284
MAR04629 | H2O + N-acetylglucosamine-6-phosphate → acetate + glucosamine-6-phosphate | cytosol | 3.5.1.25 | AMDHD2 or CEMP1 | -
MAR04631 | N-acetylglucosamine-6-phosphate → N-acetylglucosamine-1-phosphate | cytosol | 5.4.2.3 | PGM3 | 11004509, 1149741
MAR04158 | H+ + N-acetylglucosamine-1-phosphate + UTP → PPi + UDP-N-acetylglucosamine | cytosol | 2.7.7.23 | UAP1 or UAP1L1 | 6303311
MAR04159 | UDP-N-acetyl-D-galactosamine ⇌ UDP-N-acetylglucosamine | cytosol | 5.1.3.7 | GALE | 11841944, 2820646, 656081
MAR04526 | H2O + UDP-N-acetylglucosamine → H+ + N-acetyl-D-mannosamine + UDP | cytosol | 5.1.3.14 | GNE | 10431835, 15748884, 3740419, 4337336, 5063602, 5417402, 9305887, 9305888
MAR04527 | N-acetyl-D-mannosamine ⇌ N-acetylglucosamine | cytosol | 5.1.3.8 | RENBP | 10502668, 11098137, 3977862, 3995085, 6303311, 9990133
MAR04524 | ATP + N-acetylglucosamine → ADP + H+ + N-acetylglucosamine-6-phosphate | cytosol | 2.7.1.59 | NAGK | 10824116, 9523722
MAR04528 | ATP + N-acetyl-D-mannosamine → ADP + H+ + N-acetylmannosamine-6-phosphate | cytosol | 2.7.1.60 | GNE | 10431835, 6303311
MAR04529 | H2O + N-acetylmannosamine-6-phosphate + PEP → N-acetylneuraminate-9-phosphate + Pi | cytosol | 2.5.1.56, 2.5.1.57 | NANS | 10749855, 11886839, 3977862, 6093772
MAR04530 | H2O + N-acetylneuraminate-9-phosphate → N-acetylneuraminate + Pi | cytosol | 3.1.3.29 | NANP | 16237198, 6093772, 6651781
MAR04531 | H+ + N-acetylneuraminate + NADH + O2 → H2O + NAD+ + neungc | cytosol | 1.14.18.2 | - | 11522391, 12192086
MAR04532 | CMP-neuNGc + PPi ⇌ CTP + neungc | cytosol | 2.7.7.43 | CMAS | 1577759, 422125, 4288894, 4803836, 9689047
MAR08377 | CTP + N-acetylneuraminate → CMP-N-acetylneuraminate + PPi | cytosol | 2.7.7.43 | CMAS | -
MAR08373 | N-acetyl-D-mannosamine + pyruvate ⇌ N-acetylneuraminate | cytosol | - | NPL | -
MAR04525 | H2O + UDP-N-acetylglucosamine → H+ + N-acetyl-D-mannosamine + UDP | endoplasmic reticulum | 5.1.3.14 | GNE | 10431835, 15748884, 3740419, 4337336, 5063602, 5417402, 9305887, 9305888
MAR04533 | CMP-neuNGc + H2O + NAD+ → CMP-N-acetylneuraminate + H+ + NADH + O2 | cytosol | 1.14.18.2 | - | 11211935, 2249689, 8112313 Closed in the default model.
MAR04534 | CMP-neuNGc + H2O + NADP+ → CMP-N-acetylneuraminate + H+ + NADPH + O2 | cytosol | 1.14.18.2 | - | 10052592, 1964451, 2249689
MAR04536 | CMP-N-acetylneuraminate + PPi ⇌ CTP + N-acetylneuraminate | nucleus | 2.7.7.43 | CMAS | 6084482, 9689047
MAR08366 | ATP + N-acetylgalactosamine → ADP + H+ + N-acetylgalactosamine-1-phosphate | cytosol | - | - | - Closed in the default model.
MAR08368 | H+ + N-acetylgalactosamine-1-phosphate + UTP → PPi + UDP-N-acetyl-D-galactosamine | cytosol | - | - | - Closed in the default model.
MAR08367 | ITP + N-acetylgalactosamine → H+ + IDP + N-acetylgalactosamine-1-phosphate | cytosol | - | - | - Closed in the default model.
MAR08371 | H2O + mannose-6-phosphate + PEP → 3-deoxy-D-glycero-D-galacto-2-nonulosonic acid-9-phosphate + Pi | cytosol | - | NANS | -
MAR08372 | 3-deoxy-D-glycero-D-galacto-2-nonulosonic acid-9-phosphate + H2O → 3-deoxy-D-glycero-D-galacto-2-nonulosonic acid + Pi | cytosol | - | - | -
MAR08375 | chitin-component + H2O → N-acetylglucosamine | cytosol | 3.2.1.14 | MANSC1 or CHI3L1 or CHIT1 or CHIA | - Closed in the default model.
MAR08376 | chitin-component + H2O → N-acetylglucosamine | extracellular | 3.2.1.14 | CHIA | - Closed in the default model.

Genes: CHIT1, CHIA, HEXB, HEXD, HEXA, UXS1, UAP1, UAP1L1, GALE, GNPDA1, GNPDA2, GFPT2, GFPT1, GCK, HKDC1, HK1, HK2, HK3, NAGK, GNE, RENBP, NANS, NANP, CMAS, GNPNAT1, AMDHD2, CEMP1, PGM3, NPL, MANSC1, CHI3L1